One subsystem of Path2Models BMID000000142567, a genome-scale metabolic model of Candidatus Liberibacter asiaticus str. gxpsy: 2 reactions and 1 gene.
The model assigns no subsystems; reactions are grouped by the KEGG pathway of their KEGG reaction, so a group may be only a fragment of its pathway. Arrows are two-way because the pipeline did not curate directions.

1. L-Phenylalanine:2-oxoglutarate aminotransferase, EC 2.6.1.1, 2.6.1.24, 2.6.1.42, 2.6.1.5, 2.6.1.57, 2.6.1.58, 2.6.1.60, 2.6.1.7, 2.6.1.9
   2-oxoglutarate + L-phenylalanine ⇌ keto-phenylpyruvate + L-glutamate  (intracellular)
   Genes: WSI_02950
   KEGG R00694

2. L-phenylalanine:pyruvate aminotransferase, EC 2.6.1.58
   pyruvate + L-phenylalanine ⇌ keto-phenylpyruvate + L-alanine zwitterion  (intracellular)
   Genes: WSI_02950
   KEGG R00692

Subsystem: Tropane, piperidine and pyridine alkaloid biosynthesis